One subsystem of 1719.86 (emmamglass/PATHGENN), a genome-scale metabolic model of Corynebacterium pseudotuberculosis: 12 reactions and 13 genes.
The model file names no subsystems; reactions are grouped by the subsystem or pathway that their identifiers have in BiGG, VMH, KEGG or MetaCyc, so a group may be only a fragment of its pathway.
Gene identifiers with a prefix, such as cpl:Cp3995_0244, appear to be sequence matches in KEGG and can belong to other species.

1. Complex_II, EC 1.3.5.1
   Succinate + Q <-> QH2 + Fumarate  (cytosol)
   Genes: cpl:Cp3995_0244 or cpl:Cp3995_0246 or caba:SBC2_75270 or cpl:Cp3995_0245

2. Fumarate Hydratase, EC 4.2.1.2
   L-Malate <-> H2O + Fumarate  (cytosol)
   Genes: cpl:Cp3995_0749

3. Pyruvic Carboxylase, EC 6.4.1.1
   ATP + Pyruvate + H2CO3 -> ADP + Phosphate + Oxaloacetate + H+  (cytosol)
   Genes: gob:Gobs_1751 or cpl:Cp3995_0481

4. Malate Dehydrogenase (Nad), EC 1.1.1.299, 1.1.1.37
   NAD + L-Malate <-> NADH + Oxaloacetate + H+  (cytosol)
   Genes: cpse:CPTA_02190

5. Citrate Synthase, EC 2.3.3.1, 2.3.3.16, 2.3.3.3
   H2O + Acetyl-CoA + Oxaloacetate -> CoA + H+ + Citrate  (cytosol)
   Genes: cpl:Cp3995_0614

6. Aconitate Hydratase, EC 4.2.1.3, 4.2.1.4
   Citrate <-> H2O + cis-Aconitate  (cytosol)
   Genes: cpp:CpP54B96_1095

7. Aconitate Hydratase, Cytoplasmic, Putative / Citrate Hydro-Lyase/Aconitase, Putative, EC 4.2.1.3
   cis-Aconitate + H2O <-> Isocitrate  (cytosol)
   Genes: cpp:CpP54B96_1095

8. Isocitrate:Nadp+ Oxidoreductase, EC 1.1.1.42
   NADP + Isocitrate <-> NADPH + H+ + Oxalosuccinate  (cytosol)
   Genes: cpl:Cp3995_0464

9. IDH (ambiguous), EC 1.1.1.42, 4.1.1.-
   Oxalosuccinate + H+ -> CO2 + 2-Oxoglutarate  (cytosol)
   Genes: cpl:Cp3995_0464

10. 2-Oxoglutarate Dehydrogenase E1 Component, Putative / Oxoglutarate Decarboxylase, Putative / Alpha-Ketoglutaric Dehydrogenase, Putative, EC 1.2.4.2
   TPP + 2-Oxoglutarate + H+ -> CO2 + 3-Carboxy-1-hydroxypropyl-ThPP  (cytosol)
   Genes: cdi:DIP1002

11. 2-oxoglutarate dehydrogenase E1 component, putative / oxoglutarate decarboxylase, putative / alpha-ketoglutaric dehydrogenase, putative, EC 1.2.4.2
   Enzyme N6-(lipoyl)lysine + 3-Carboxy-1-hydroxypropyl-ThPP <-> S-Succinyldihydrolipoamide-E + TPP  (cytosol)
   Genes: cdi:DIP1002

12. 2-oxoacid dehydrogenase family protein, EC 2.3.1.61
   Succinyl-CoA + Dihydrolipoamide-E <-> S-Succinyldihydrolipoamide-E + CoA  (cytosol)
   Genes: cpse:CPTA_02022

Genes: cdi:DIP1002, cpl:Cp3995_0244, cpl:Cp3995_0246, caba:SBC2_75270, cpl:Cp3995_0245, gob:Gobs_1751, cpl:Cp3995_0481, cpp:CpP54B96_1095, cpse:CPTA_02190, cpse:CPTA_02022, cpl:Cp3995_0614, cpl:Cp3995_0464, cpl:Cp3995_0749

Subsystem: Citrate cycle (TCA cycle)